Pathway: Protein export - Lactobacillus amylovorus GRL1118
KEGG pathway lay03060
Organism: Lactobacillus amylovorus GRL1118 (Prokaryotes > Bacteria > Bacilli > Lactobacillus)
Derived from the reference map by orthology, which does not show that the pathway is active here.
Class: Genetic Information Processing > Folding, sorting and degradation

Genes
* secY (LAB52_01540): preprotein translocase subunit SecY [K03076]
* secE (LAB52_01735): preprotein translocase subunit SecE [K03073]
* secG (LAB52_02195): preprotein translocase subunit SecG [K03075]
* LAB52_02015: preprotein translocase subunit YajC [K03210]
* LAB52_07690: hypothetical protein [K03217]
* LAB52_09670: stage III sporulation protein J [K03217]
* secA (LAB52_03320): preprotein translocase subunit SecA [K03070; EC 7.4.2.8]
* LAB52_06660: signal recognition particle protein [K03106; EC 3.6.5.4]
* LAB52_06690: signal recognition particle-docking protein FtsY [K03110]
* LAB52_06000: Signal peptidase I [K03100; EC 3.4.21.89]
* LAB52_09365: signal peptidase I [K03100; EC 3.4.21.89]
* LAB52_05870: lipoprotein signal peptidase [K03101; EC 3.4.23.36]
